Reactions with no subsystem in an organism or community that the file does not name
Subsystem of BPE_RA6 (Devlin-Moyer/macaw), a genome-scale metabolic model of an organism or community that the file does not name. It holds 106 reactions and 214 genes.

1. glutathione:NAD+ oxidoreductase (R00094), EC 1.8.1.7
   NAD+ + 2 Glutathione <=> NADH + H+ + Glutathione disulfide  (system)
   Genes: BP2120

2. carbonate hydro-lyase (carbon-dioxide-forming); (R00132), EC 4.2.1.1
   Carbonic acid <=> H2O + CO2  (system)
   Genes: BP3425

3. adenosine-3',5'-bisphosphate 3'-phosphohydrolase (R00188), EC 3.1.3.7, 3.1.3.97
   H2O + Adenosine 3',5'-bisphosphate <=> Orthophosphate + AMP  (system)
   Genes: BP1116

4. citrate oxaloacetate-lyase (forming acetate from the pro-S carboxymethyl group of citrate); (R00362), EC 4.1.3.6
   Citrate <=> Acetate + Oxaloacetate  (system)
   Genes: BP1348 or BP1861

5. O3-Acetyl-L-serine acetate-lyase (adding hydrogen sulfide) (R03601), EC 2.5.1.47
   O-Acetyl-L-serine + Hydrogen selenide <=> Acetate + L-Selenocysteine  (system)
   Genes: BP0958

6. O3-acetyl-L-serine:thiosulfate 2-amino-2-carboxyethyltransferase (reducing, L-cysteine-forming); (R04859), EC 2.5.1.47, 2.5.1.49
   H+ + Thiosulfate + Thioredoxin + O-Acetyl-L-serine <=> Acetate + Sulfite + L-Cysteine + Thioredoxin disulfide  (system)
   Genes: BP0958 or BP3528

7. L-cysteine:sulfur-acceptor sulfurtransferase (R11528), EC 2.8.1.7
   L-Cysteine + [Protein]-L-cysteine <=> L-Alanine + [Protein]-S-sulfanyl-L-cysteine  (system)
   Genes: BP1842 or BP1799

8. N-Acetylmuramoyl-Ala amidohydrolase (R04112), EC 3.5.1.28
   H2O + N-Acetylmuramoyl-Ala <=> L-Alanine + N-Acetylmuramate  (system)
   Genes: BP0246

9. [enzyme]-S-sulfanylcysteine:sulfur-acceptor sulfurtransferase (R11529), EC 2.8.1.7
   [Protein]-L-cysteine + [Enzyme]-S-sulfanylcysteine <=> [Enzyme]-cysteine + [Protein]-S-sulfanyl-L-cysteine  (system)
   Genes: BP1799

10. S-adenosyl-L-methionine:tRNA guanine N1-methyltransferase; (R00597), EC 2.1.1.228
   S-Adenosyl-L-methionine + tRNA guanine <=> S-Adenosyl-L-homocysteine + tRNA containing N1-methylguanine  (system)
   Genes: BP1841

11. S-adenosyl-L-methione:demethylmenaquinol methyltransferase (R09736), EC 2.1.1.163
   S-Adenosyl-L-methionine + Demethylmenaquinol <=> S-Adenosyl-L-homocysteine + Menaquinol  (system)
   Genes: BP0161 or BP3838

12. tRNA (N6-dimethylallyladenosine):sulfur-donor,S-adenosyl-L-methionine C2-methylthiotransferase (R10645), EC 2.8.4.3
   2 S-Adenosyl-L-methionine + tRNA containing 6-isopentenyladenosine + Sulfur donor <=> S-Adenosyl-L-homocysteine + L-Methionine + 5'-Deoxyadenosine + 2-Methylthio-N6-dimethylallyladenine in tRNA  (system)
   Genes: BP1041

13. R10647, EC 2.8.4.3
   S-Adenosyl-L-methionine + 2-Thio-N6-dimethylallyladenine in tRNA <=> S-Adenosyl-L-homocysteine + 2-Methylthio-N6-dimethylallyladenine in tRNA  (system)
   Genes: BP1041

14. [ribosomal protein S12]-L-aspartate:sulfur-donor,S-adenosyl-L-methionine C3-methylthiotransferase (R10652), EC 2.8.4.4
   2 S-Adenosyl-L-methionine + Sulfur donor + [Ribosomal protein S12]-L-aspartate <=> S-Adenosyl-L-homocysteine + L-Methionine + 5'-Deoxyadenosine + [Ribosomal protein S12]-3-methylthioaspartate  (system)
   Genes: BP0545

15. S-adenosyl-L-methionine:[protein]-L-glutamine (N5-glutamine)-methyltransferase (R10806), EC 2.1.1.297, 2.1.1.298
   S-Adenosyl-L-methionine + Protein glutamine <=> S-Adenosyl-L-homocysteine + Protein N5-methyl-L-glutamine  (system)
   Genes: BP0679 or BP1762

16. R10646, EC 2.8.4.3
   S-Adenosyl-L-methionine + tRNA containing 6-isopentenyladenosine + Sulfur donor <=> L-Methionine + 5'-Deoxyadenosine + 2-Thio-N6-dimethylallyladenine in tRNA  (system)
   Genes: BP1041

17. menaquinol:O2 oxidoreductase (H+-transporting) (R09492), EC 1.10.3.12
   Oxygen + 2 Menaquinol <=> 2 H2O + 2 Menaquinone  (system)
   Genes: BP2729 or BP2931 or BP2932 or BP2730 or BP2933

18. sucrose alpha-glucohydrolase (R00802), EC 3.2.1.20, 3.2.1.26, 3.2.1.48
   H2O + Sucrose <=> alpha-D-Glucose + beta-D-Fructose  (system)
   Genes: BP2815

19. R06088, EC 3.2.1.20, 3.2.1.26, 3.2.1.48
   H2O + Sucrose (G00370) <=> alpha-D-Glucose + beta-D-Fructose  (system)
   Genes: BP2815

20. acyl-[acyl-carrier protein]:NADP+ oxidoreductase (R01404), EC 1.3.1.10, 1.3.1.39, 1.3.1.104
   NADP+ + Acyl-[acyl-carrier protein] <=> NADPH + H+ + trans-2,3-Dehydroacyl-[acyl-carrier protein]  (system)
   Genes: BP0229 or BP1163 or BP1002 or BP3215

21. 4-hydroxy-2-oxo-heptandioate succinate-semialdehyde-lyase (pyruvate-forming) (R01645), EC 4.1.2.52
   4-Hydroxy-2-oxo-heptanedioate <=> Pyruvate + Succinate semialdehyde  (system)
   Genes: BP2774

22. pyruvate:[dihydrolipoyllysine-residue acetyltransferase]-lipoyllysine 2-oxidoreductase (decarboxylating, acceptor-acetylating) (R01699), EC 1.2.4.1
   Pyruvate + Enzyme N6-(lipoyl)lysine <=> CO2 + [Dihydrolipoyllysine-residue acetyltransferase] S-acetyldihydrolipoyllysine  (system)
   Genes: BP0629 or BP0628 or BP0993 or BP1121

23. 2-Acetolactate pyruvate-lyase (carboxylating) (R03050), EC 2.2.1.6
   Thiamin diphosphate + 2-Acetolactate <=> Pyruvate + 2-(alpha-Hydroxyethyl)thiamine diphosphate  (system)
   Genes: BP0467 or BP0789 or BP0784 or BP3453 or BP0773 or BP1538 or BP0860 or BP1860 or BP1535 or BP0790

24. 3-mercaptopyruvate:cyanide sulfurtransferase (R03106), EC 2.8.1.2
   Mercaptopyruvate + Hydrogen cyanide <=> Pyruvate + Thiocyanate  (system)
   Genes: BP2280

25. (S)-2-Acetolactate pyruvate-lyase (carboxylating) (R04672), EC 2.2.1.6
   Thiamin diphosphate + (S)-2-Acetolactate <=> Pyruvate + 2-(alpha-Hydroxyethyl)thiamine diphosphate  (system)
   Genes: BP0467 or BP0789 or BP0784 or BP3453 or BP0773 or BP1538 or BP0860 or BP1860 or BP1535 or BP0790

26. (3R)-citramalyl-CoA pyruvate-lyase (acetyl-CoA-forming) (R10674), EC 4.1.3.46
   (3R)-Citramalyl-CoA <=> Pyruvate + Acetyl-CoA  (system)
   Genes: BP3695

27. 2-iminopropanoate aminohydrolase (R11099), EC 3.5.99.10
   H2O + 2-Iminopropanoate <=> Ammonia + Pyruvate  (system)
   Genes: BP1611 or BP0518

28. carboxybiotin-carboxyl-carrier-protein:acetyl-CoA carboxytransferase (R04386), EC 6.4.1.2
   Acetyl-CoA + Carboxybiotin-carboxyl-carrier protein <=> Malonyl-CoA + Holo-[carboxylase]  (system)
   Genes: BP1910 or BP3591

29. biotin-carboxyl-carrier-protein:carbon-dioxide ligase (ADP-forming) (R04385), EC 6.3.4.14
   ATP + HCO3- + Holo-[carboxylase] <=> ADP + Orthophosphate + Carboxybiotin-carboxyl-carrier protein  (system)
   Genes: BP0449 or BP0889 or BP2996

30. (S)-2-Aceto-2-hydroxybutanoate pyruvate-lyase (carboxylating) (R04673), EC 2.2.1.6
   2-Oxobutanoate + 2-(alpha-Hydroxyethyl)thiamine diphosphate <=> Thiamin diphosphate + (S)-2-Aceto-2-hydroxybutanoate  (system)
   Genes: BP0467 or BP0789 or BP0784 or BP3453 or BP0773 or BP1538 or BP0860 or BP1860 or BP1535 or BP0790

31. Dihydrolipoamide:NAD+ oxidoreductase (R01698), EC 1.8.1.4
   NAD+ + Dihydrolipoamide <=> NADH + H+ + Lipoamide  (system)
   Genes: BP1126 or BP0995 or BP0618 or BP1729

32. (R,R)-tartrate carboxy-lyase (D-glycerate-forming) (R01751), EC 4.1.1.73
   (R,R)-Tartaric acid <=> CO2 + D-Glycerate  (system)
   Genes: BP2291

33. (3R)-3-hydroxyacyl-CoA:NADP+ oxidoreductase (R01779), EC 1.1.1.36
   NADP+ + (3R)-3-Hydroxyacyl-CoA <=> NADPH + H+ + 3-Oxoacyl-CoA  (system)
   Genes: BP1150 or BP2441 or BP2554 or BP2854 or BP0772 or BP1128 or BP2841 or BP2094 or BP1785 or BP1672 or BP0859 or BP0229 or BP1668 or BP0464 or BP1222 or BP2454 or BP3244 or BP0219 or BP1132 or BP2770 or BP1686

34. NADH:ubiquinone oxidoreductase (R02166), EC 1.6.5.3
   Acceptor + Ubiquinol <=> Reduced acceptor + Ubiquinone  (system)
   Genes: BP3419 or BP0841 or BP0842 or BP0843 or BP0844 or BP0845 or BP0846 or BP0847 or BP0848 or BP0849 or BP0850 or BP0851 or BP0852 or BP1691 or BP0853 or BP0854 or BP1693

35. N-acyl-D-amino acid amidohydrolase (R02192), EC 3.5.1.81
   H2O + N-Acyl-D-amino acid <=> Carboxylate + D-Amino acid  (system)
   Genes: BP1207

36. Monocarboxylic acid amide amidohydrolase (R03909), EC 3.5.1.4
   H2O + Monocarboxylic acid amide <=> Ammonia + Carboxylate  (system)
   Genes: BP0487 or BP1827 or BP0130 or BP2039 or BP3713 or BP0722 or BP2875

37. D-amino acid:quinone oxidoreductase (deaminating) (R09493), EC 1.4.5.1
   H2O + D-Amino acid + Quinone <=> Ammonia + 2-Oxo acid + Hydroquinone (C15603)  (system)
   Genes: BP1818 or BP3009 or BP2210

38. 2-Propyn-1-al:NAD+ oxidoreductase (R02940), EC 1.2.1.3
   H2O + NAD+ + 2-Propynal <=> NADH + H+ + Propynoate  (system)
   Genes: BP2157 or BP0465 or BP0919

39. dTDPglucose 4-epimerase (R02984), EC 5.1.3.2
   dTDP-glucose <=> dTDP-galactose  (system)
   Genes: BP0665

40. tRNA-guanosine34:queuine tRNA-D-ribosyltransferase (R03789), EC 2.4.2.29
   Queuine + tRNA guanine <=> Guanine + tRNA queuine  (system)
   Genes: BP1049

41. tRNA-guanosine34:7-aminomethyl-7-carbaguanine tRNA-D-ribosyltransferase (R10209), EC 2.4.2.29
   tRNA guanine + 7-Aminomethyl-7-carbaguanine <=> Guanine + tRNA 7-aminomethyl-7-carbaguanine  (system)
   Genes: BP1049

42. (5-Glutamyl)-peptide:amino-acid 5-glutamyltransferase (R03867), EC 2.3.2.2
   Amino acid + Leukotriene C4 <=> 5-L-Glutamyl amino acid + Leukotriene D4  (system)
   Genes: BP0252 or BP2693 or BP3052 or BP3107

43. (R)-2,3-dihydroxy-3-methylbutanoate:NADP+ oxidoreductase (isomerizing) (R04439), EC 1.1.1.86, 1.1.1.383
   NADP+ + (R)-2,3-Dihydroxy-3-methylbutanoate <=> NADPH + H+ + (S)-2-Acetolactate  (system)
   Genes: BP0791

44. Glycodeoxycholate amidohydrolase (R04486), EC 3.5.1.24
   H2O + Glycodeoxycholate <=> Glycine + Deoxycholic acid  (system)
   Genes: BP0474

45. Taurodeoxycholate amidohydrolase (R04487), EC 3.5.1.24
   H2O + Taurodeoxycholate <=> Taurine + Deoxycholic acid  (system)
   Genes: BP0474

46. rxn03129 (R04547), EC 1.3.99.-
   FAD + 3alpha,7alpha-Dihydroxy-5beta-cholestanoyl-CoA <=> FADH2 + 3alpha,7alpha-Dihydroxy-5beta-cholest-24-enoyl-CoA  (system)
   Genes: BP1445 or BP0634 or BP0625

47. rxn03148 (R04592), EC 1.3.99.-
   FAD + 3alpha,7alpha,12alpha-Trihydroxy-5beta-cholestanoyl-CoA <=> FADH2 + 3alpha,7alpha,12alpha-Trihydroxy-5beta-cholest-24-enoyl-CoA  (system)
   Genes: BP1445 or BP0634 or BP0625

48. 4a-hydroxytetrahydrobiopterin hydro-lyase (R04734), EC 4.2.1.96
   4a-Hydroxytetrahydrobiopterin <=> H2O + Dihydrobiopterin  (system)
   Genes: BP3325

49. ATP:L-selenomethione S-adenosyltransferase (R04771), EC 2.5.1.6
   H2O + ATP + L-Selenomethionine <=> Orthophosphate + Diphosphate + Se-Adenosylselenomethionine  (system)
   Genes: BP3071

50. rxn03282 (R04805), EC 1.1.1.1
   NAD+ + 3alpha,7alpha,26-Trihydroxy-5beta-cholestane <=> NADH + H+ + 3alpha,7alpha-Dihydroxy-5beta-cholestan-26-al  (system)
   Genes: BP2864 or BP0777 or BP3708 or BP0800 or BP2283

51. 3alpha,7alpha-Dihydroxy-5beta-cholestan-26-al:NAD+ oxidoreductase (R04506), EC 1.2.1.3
   H2O + NAD+ + 3alpha,7alpha-Dihydroxy-5beta-cholestan-26-al <=> NADH + H+ + 3alpha,7alpha-Dihydroxy-5beta-cholestanate  (system)
   Genes: BP2157 or BP0465 or BP0919

52. ATP:adenylylsulfate 3'-phosphotransferase (R04928), EC 2.7.1.25
   ATP + Adenylylselenate <=> ADP + 3'-Phosphoadenylylselenate  (system)
   Genes: BP0007 or BP3611

53. (5-L-glutamyl)-peptide:Se-Methylselenocysteine 5-glutamyltransferase (R04935), EC 2.3.2.2
   (5-L-Glutamyl)-peptide + Se-Methyl-L-selenocysteine <=> Peptide + gamma-Glutamyl-Se-methylselenocysteine  (system)
   Genes: BP0252 or BP2693 or BP3052 or BP3107

54. Se-Adenosylselenohomocysteine hydrolase (R04936), EC 3.3.1.1
   H2O + Se-Adenosyl-L-selenohomocysteine <=> Adenosine + Selenohomocysteine  (system)
   Genes: BP3068

55. L-Serine hydro-lyase (adding homocysteine) (R04942), EC 4.2.1.22
   L-Serine + Selenohomocysteine <=> H2O + L-Selenocystathionine  (system)
   Genes: BP0958

56. rxn03874 (R05595), EC 4.2.1.17
   H2O + Crotonoyl-CoA <=> 3-Hydroxybutanoyl-CoA  (system)
   Genes: BP0627 or BP3277 or BP0145 or BP3706 or BP2093 or BP0662 or BP0635 or BP0309 or BP0029 or BP1782 or BP3844 or BP0417 or BP2550 or BP3848 or BP3305 or BP1446 or BP3304 or BP2063 or BP0534 or BP3317

57. (S)-3-Hydroxybutanoyl-CoA:NADP+ oxidoreductase (R05576), EC 1.1.1.157
   NADP+ + 3-Hydroxybutanoyl-CoA <=> NADPH + H+ + Acetoacetyl-CoA  (system)
   Genes: BP0217

58. 4-(phosphonooxy)threonine:NAD oxidoreductase (R05837), EC 1.1.1.262
   NAD+ + O-Phospho-4-hydroxy-L-threonine <=> NADH + CO2 + H+ + 3-Amino-2-oxopropyl phosphate  (system)
   Genes: BP2789 or BP1813

59. alpha-D-Glucoside glucohydrolase (R06087), EC 3.2.1.20, 3.2.1.48
   H2O + Sucrose (G00370) <=> D-Glucose + D-Fructose  (system)
   Genes: BP2815

60. GTP:GTP guanylyltransferase (R08057), EC 2.7.7.65
   2 GTP <=> 2 Diphosphate + 3',5'-Cyclic diGMP  (system)
   Genes: BP3507 or BP1441 or BP1492 or BP2465 or BP0338 or BP3554 or BP0160 or BP3222 or BP0158 or BP3534 or BP1033

61. 2-dehydro-L-idonate:NADP+ 5-oxidoreductase (R08878), EC 1.1.1.274, 1.1.1.346
   NADP+ + 2-Dehydro-L-idonate <=> NADPH + H+ + 2,5-Didehydro-D-gluconate  (system)
   Genes: BP0900 or BP1609

62. acyl-ACP:sn-glycerol-3-phosphate 1-O-acyltransferase (R09380), EC 2.3.1.15
   sn-Glycerol 3-phosphate + Acyl-[acyl-carrier protein] <=> Acyl-carrier protein + 1-Acyl-sn-glycerol 3-phosphate  (system)
   Genes: BP2444 or BP1718

63. acyl-ACP:1-acyl-sn-glycerol-3-phosphate 2-O-acyltransferase (R09381), EC 2.3.1.51
   Acyl-[acyl-carrier protein] + 1-Acyl-sn-glycerol 3-phosphate <=> Acyl-carrier protein + Phosphatidate  (system)
   Genes: BP0036 or BP0323

64. eicosanoyl-CoA:methylmalonyl-CoA C-acyltransferase (mycocerosate-forming) (R11450), EC 2.3.1.111
   8 NADPH + 8 H+ + Acyl-carrier protein + Eicosanoyl-CoA + 4 Methylmalonyl-CoA <=> 4 H2O + 8 NADP+ + 5 CoA + 4 CO2 + C32-Mycocerosyl-[acp]  (system)
   Genes: BP0800

65. CTP,CTP,ATP:tRNA cytidylyl,cytidylyl,adenylyltransferase (R09382), EC 2.7.7.72
   ATP + 2 CTP + tRNA precursor <=> 3 Diphosphate + tRNA with a 3' CCA end  (system)
   Genes: BP3059 or BP0239

66. ATP:tRNA adenylyltransferase (R09386), EC 2.7.7.72
   ATP + tRNA with a 3' CC end <=> Diphosphate + tRNA with a 3' CCA end  (system)
   Genes: BP3059 or BP0239

67. CTP:tRNA cytidylyltransferase (R09383), EC 2.7.7.72
   CTP + tRNA precursor <=> Diphosphate + tRNA with a 3' cytidine  (system)
   Genes: BP3059 or BP0239

68. CTP:tRNA cytidylyltransferase (R09384), EC 2.7.7.72
   CTP + tRNA with a 3' cytidine <=> Diphosphate + tRNA with a 3' CC end  (system)
   Genes: BP3059 or BP0239

69. L-lysine:[tRNA(Ile2)]-cytidine34 ligase (AMP-forming) (R09597), EC 6.3.4.19
   ATP + L-Lysine + [tRNA(Ile2)]-cytidine34 <=> H2O + Diphosphate + AMP + [tRNA(Ile2)]-lysidine34  (system)
   Genes: BP1912

70. CMP-3-deoxy-D-manno-oct-2-ulosonate:(KDO)2-lipid IVA 3-deoxy-D-manno-oct-2-ulosonate transferase [(2->8) glycosidic bond-forming] (R09763), EC 2.4.99.14
   CMP-3-deoxy-D-manno-octulosonate + Di[3-deoxy-D-manno-octulosonyl]-lipid IV(A) <=> CMP + alpha-Kdo-(2->8)-alpha-Kdo-(2->4)-alpha-Kdo-(2->6)-lipid IVA  (system)
   Genes: BP0095

71. D-glycero-D-manno-heptose 7-phosphate aldose-ketose-isomerase (R09768), EC 5.3.1.28
   Sedoheptulose 7-phosphate <=> D-glycero-D-manno-Heptose 7-phosphate  (system)
   Genes: BP0388

72. 4-amino-4-deoxy-alpha-L-arabinopyranosyl ditrans,octacis-undecaprenyl phosphate:lipid IVA 4-amino-4-deoxy-beta-L-arabinopyranosyltransferase (R09773), EC 2.4.2.43
   2,3,2'3'-Tetrakis(3-hydroxytetradecanoyl)-D-glucosaminyl-1,6-beta-D-glucosamine 1,4'-bisphosphate + Undecaprenyl phosphate alpha-L-Ara4N <=> di-trans,poly-cis-Undecaprenyl phosphate + Lipid IIA  (system)
   Genes: BP0398

73. UDP-N-acetyl-D-glucosamine:undecaprenyl-phosphate N-acetyl-D-glucosamine phosphotransferase (R08856), EC 2.7.8.33
   UDP-N-acetyl-alpha-D-glucosamine + di-trans,poly-cis-Undecaprenyl phosphate <=> UMP + N-Acetyl-D-glucosaminyldiphosphoundecaprenol  (system)
   Genes: BP3151

74. UDP-N,N'-diacetylbacillosamine:tritrans,heptacis-undecaprenyl-phosphate N,N'-diacetylbacillosamine transferase (R10184), EC 2.7.8.36
   UDP-N,N'-Diacetylbacillosamine + tritrans,heptacis-Undecaprenyl phosphate <=> UMP + N,N'-Diacetyl-alpha-D-bacillosaminyldiphospho-tritrans,heptacis-undecaprenol  (system)
   Genes: BP0087

75. UDP-N-acetyl-alpha-D-galactosamine:N,N'-diacetyl-alpha-D-bacillosaminyl-diphospho-tritrans,heptacis-undecaprenol 3-alpha-N-acetyl-D-galactosaminyltransferase (R10188), EC 2.4.1.290
   UDP-N-acetyl-D-galactosamine + N,N'-Diacetyl-alpha-D-bacillosaminyldiphospho-tritrans,heptacis-undecaprenol <=> UDP + N-Acetyl-D-galactosaminyl-alpha-(1->3)-N,N'-diacetyl-alpha-D-bacillosaminyldiphospho-tritrans,heptacis-undecaprenol  (system)
   Genes: BP3143

76. 4-amino-4-deoxy-alpha-L-arabinopyranosyl ditrans,octacis-undecaprenyl phosphate:KDO2-lipid IVA 4-amino-4-deoxy-beta-L-arabinopyranosyltransferase (R09774), EC 2.4.2.43
   Di[3-deoxy-D-manno-octulosonyl]-lipid IV(A) + Undecaprenyl phosphate alpha-L-Ara4N <=> di-trans,poly-cis-Undecaprenyl phosphate + alpha-Kdo-(2->4)-alpha-Kdo-(2->6)-[4-P-L-Ara4N]-lipid IVA  (system)
   Genes: BP0398

77. 4-amino-4-deoxy-alpha-L-arabinopyranosyl ditrans,octacis-undecaprenyl phosphate:KDO2-lipid A 4-amino-4-deoxy-alpha-L-arabinopyranosyltransferase (R09781), EC 2.4.2.43
   Di[3-deoxy-D-manno-octulosonyl]-lipid A + Undecaprenyl phosphate alpha-L-Ara4N <=> di-trans,poly-cis-Undecaprenyl phosphate + alpha-Kdo-(2->4)-alpha-Kdo-(2->6)-[4-P-L-Ara4N]-lipid A  (system)
   Genes: BP0398

78. glutaryl-CoA:electron-transfer flavoprotein 2,3-oxidoreductase (R10074), EC 1.3.8.6
   Glutaryl-CoA + Electron-transferring flavoprotein <=> Glutaconyl-1-CoA + Reduced electron-transferring flavoprotein  (system)
   Genes: BP1537

79. geranylgeranyl-diphosphate:geranylgeranyl-diphosphate geranylgeranyltransferase (15-cis-phytoene forming) (R10177), EC 2.5.1.32
   2 Geranylgeranyl diphosphate <=> 2 Diphosphate + 15-cis-Phytoene  (system)
   Genes: BP1219 or BP1220

80. tRNA(adenine34) aminohydrolase (R10223), EC 3.5.4.33
   H2O + tRNA adenine <=> Ammonia + tRNA hypoxanthine  (system)
   Genes: BP1700 or BP2880

81. ATP:L-threonyl,bicarbonate adenylyltransferase (R10463), EC 2.7.7.87
   ATP + H+ + L-Threonine + HCO3- <=> H2O + Diphosphate + L-Threonylcarbamoyladenylate  (system)
   Genes: BP1528 or BP1556

82. L-threonylcarbamoyladenylate:adenine in tRNA N6-L-threonylcarbamoyltransferase (R10648), EC 2.3.1.234
   tRNA adenine + L-Threonylcarbamoyladenylate <=> AMP + N6-L-Threonylcarbamoyladenine in tRNA  (system)
   Genes: BP1716

83. 4-Trimethylammoniobutanoyl-CoA:L-carnitine CoA-transferase (R10644), EC 2.8.3.21
   L-Carnitine + 4-Trimethylammoniobutanoyl-CoA <=> 4-Trimethylammoniobutanoate + L-Carnitinyl-CoA  (system)
   Genes: BP2559 or BP0438 or BP1353 or BP0199 or BP3849 or BP0253 or BP3709 or BP0416 or BP3188

84. (E)-4-(trimethylammonio)but-2-enoyl-CoA:L-carnitine CoA-transferase (R10643), EC 2.8.3.21
   L-Carnitine + (E)-4-(Trimethylammonio)but-2-enoyl-CoA <=> (E)-4-(Trimethylammonio)but-2-enoate + L-Carnitinyl-CoA  (system)
   Genes: BP2559 or BP0438 or BP1353 or BP0199 or BP3849 or BP0253 or BP3709 or BP0416 or BP3188

85. L-carnitinyl-CoA hydro-lyase [(E)-4-(trimethylammonio)but-2-enoyl-CoA-forming] (R10675), EC 4.2.1.149
   L-Carnitinyl-CoA <=> H2O + (E)-4-(Trimethylammonio)but-2-enoyl-CoA  (system)
   Genes: BP0627 or BP3706 or BP0662 or BP3198 or BP3844 or BP3848

86. 5'-triphospho-[mRNA] diphosphatase (R10816), EC 3.6.1.-
   H2O + 5'-Triphospho-[mRNA] <=> Diphosphate + 5'-Phospho-[mRNA]  (system)
   Genes: BP3349

87. ATP:HCO3- phosphotransferase (R10948), EC 6.3.5.5
   ATP + HCO3- <=> ADP + Carboxyphosphate  (system)
   Genes: BP1453 or BP1452

88. R10949, EC 6.3.5.5
   Ammonia + Carboxyphosphate <=> Orthophosphate + Carbamate  (system)
   Genes: BP1453 or BP1452

89. ATP:6-deoxy-6-sulfo-D-fructose 1-phosphotransferase (R10970), EC 2.7.1.184
   ATP + 6-Deoxy-6-sulfo-D-fructose <=> ADP + 6-Deoxy-6-sulfo-D-fructose 1-phosphate  (system)
   Genes: BP2993

90. 2-iminobutanoate aminohydrolase (R11098), EC 3.5.99.10
   H2O + 2-Iminobutanoate <=> Ammonia + 2-Oxobutanoate  (system)
   Genes: BP1611 or BP0518

91. NADH phosphohydrolase (R11104), EC 3.6.1.22
   H2O + NADH <=> AMP + NMNH  (system)
   Genes: BP3711

92. adenosylcobalamin-5'-phosphate phosphohydrolase (R11173), EC 3.1.3.73
   H2O + Adenosylcobalamin 5'-phosphate <=> Orthophosphate + Cobamide coenzyme  (system)
   Genes: BP1455

93. nucleoside-3',5'-bisphosphate 3'-phosphohydrolase (R11188), EC 3.1.3.97
   H2O + Nucleoside 3',5'-bisphosphate <=> Orthophosphate + Nucleoside 5'-phosphate  (system)
   Genes: BP1116

94. 1-palmitoyl-2-acyl-sn-glycero-3-phosphocholine:lipid A in lipopolysaccharide palmitoyltransferase (R11223), EC 2.3.1.251
   Palmitoylphosphatidylcholine + Hexa-acyl lipid A in lipopolysaccharide <=> 2-Acyl-sn-glycero-3-phosphocholine + Hepta-acyl lipid A in lipopolysaccharide  (system)
   Genes: BP3006

95. dimethylallyl-phosphate:FMNH2 prenyltransferase (R11225), EC 2.5.1.129
   Reduced FMN + Dimethylallyl phosphate <=> Orthophosphate + Prenylated FMNH2  (system)
   Genes: BP0681

96. CTP:8-amino-3,8-dideoxy-D-manno-octulosonate cytidylyltransferase (R11396), EC 2.7.7.90
   CTP + 8-Amino-3,8-dideoxy-D-manno-octulosonate <=> Diphosphate + CMP-8-amino-3,8-dideoxy-beta-D-manno-octulosonate  (system)
   Genes: BP2768

97. sulfoquinovosyldiacylglycerol sulfoquinovohydrolase (R11543), EC 3.2.1.199
   H2O + Sulfoquinovosyldiacylglycerol <=> 1,2-Diacyl-sn-glycerol + Sulfoquinovose  (system)
   Genes: BP2815

98. L-leucyl-tRNA(Leu):[protein] N-terminal L-glutamate leucyltransferase (R11547), EC 2.3.2.29
   L-Leucyl-tRNA + L-Glutamyl-protein <=> tRNA(Leu) + L-Leucyl-L-glutamyl-protein  (system)
   Genes: BP3443

99. L-leucyl-tRNA(Leu):[protein] N-terminal L-aspartate leucyltransferase (R11548), EC 2.3.2.29
   L-Leucyl-tRNA + L-Aspartyl-protein <=> tRNA(Leu) + L-Leucyl-L-aspartyl-protein  (system)
   Genes: BP3443

100. phosphatidylethanolamine:Kdo2-lipid-A ethanolaminephosphotransferase (R11555), EC 2.7.8.43
   Phosphatidylethanolamine + Di[3-deoxy-D-manno-octulosonyl]-lipid A <=> Diacylglycerol + Kdo2-lipid A 1-(2-aminoethyl diphosphate)  (system)
   Genes: BP2327

101. phosphatidylethanolamine:Kdo2-lipid-A ethanolaminephosphotransferase (R11556), EC 2.7.8.43
   Phosphatidylethanolamine + Di[3-deoxy-D-manno-octulosonyl]-lipid A <=> Diacylglycerol + Kdo2-lipid A 4'-(2-aminoethyl diphosphate)  (system)
   Genes: BP2327

102. phosphatidylethanolamine:Kdo2-lipid-A-1-(2-aminoethyl diphosphate) ethanolaminephosphotransferase (R11557), EC 2.7.8.43
   Phosphatidylethanolamine + Kdo2-lipid A 1-(2-aminoethyl diphosphate) <=> Diacylglycerol + Kdo2-lipid A 1,4'-bis(2-aminoethyl diphosphate)  (system)
   Genes: BP2327

103. Ferrocytochrome-c:oxygen oxidoreductase (R00081), EC 1.7.2.1, 1.9.3.1
   Oxygen + 4 H+ + 4 Ferrocytochrome c <=> 2 H2O + 4 Ferricytochrome c  (system)
   Genes: BP2729 or BP2931 or BP3743 or BP2932 or BP2730 or BP3744 or BP3740

104. nitrite:(acceptor) oxidoreductase (R01106), EC 1.7.99.4
   H2O + Nitrite + 2 Ferricytochrome c <=> 2 H+ + 2 Ferrocytochrome c + Nitrate  (system)
   Genes: BP1472

105. L-glutamate:ferredoxin oxidoreductase (deaminating) (R10086), EC 1.4.7.1
   H2O + L-Glutamate + 2 Oxidized ferredoxin <=> Ammonia + 2-Oxoglutarate + 2 H+ + 2 Reduced ferredoxin  (system)
   Genes: BP3753 or BP3521

106. (2S,3S)-3-methylphenylalanine:2-oxoglutarate aminotransferase (R10845), EC 2.6.1.57, 2.6.1.107
   2-Oxoglutarate + (2S,3S)-3-Methylphenylalanine <=> L-Glutamate + (3S)-2-Oxo-3-phenylbutanoate  (system)
   Genes: BP1795 or BP2858